Nostoc-punctiforme (paromita98/RECONSTRUCTION-OF-GENOME-SCALE-METABOLIC-MODEL): PWY1
Organism: Nostoc punctiforme
4 reactions and 11 genes.

1. Ferrocytochrome-c:oxygen oxidoreductase, EC 1.9.3.1
   4 H+ + O2 + 4 Cytochrome c2+ → 2 H2O + 4 Cytochrome c3+  (cytosol)
   Genes: (NC_010628_1_2200826_2199153 or NC_010628_1_423077_424759 or NC_010628_1_4443462_4441804 or NC_010628_1_6835194_6836933) and (NC_010628_1_421932_422918 or NC_010628_1_6834041_6835123) and (NC_010628_1_4441576_4440992 or NC_010628_1_6837212_6837706)

2. Ferrocytochrome c2:oxygen oxidoreductase, EC 1.9.3.1
   8 H+ [cytosol] + O2 [cytosol] + 4 Ferrocytochrome c2 [cytosol] → 2 H2O [cytosol] + 4 H+ [extracellular space] + 4 Ferricytochrome c2 [cytosol]
   Genes: (NC_010628_1_2200826_2199153 or NC_010628_1_423077_424759 or NC_010628_1_4443462_4441804 or NC_010628_1_6835194_6836933) and (NC_010628_1_2201736_2200819 or NC_010628_1_421932_422918 or NC_010628_1_4444402_4443479 or NC_010628_1_6834041_6835120) and (NC_010628_1_4441576_4440992 or NC_010628_1_6837212_6837706)

3. cytochrome-c oxidase (H+/e- = 2), EC 1.9.3.1
   6 H+ [cytosol] + 0.5 O2 [cytosol] + 2 Cytochrome c2+ [cytosol] → H2O [cytosol] + 2 Cytochrome c3+ [cytosol] + 4 H+ [extracellular space]
   Genes: (NC_010628_1_2200826_2199153 or NC_010628_1_423077_424759 or NC_010628_1_4443462_4441804 or NC_010628_1_6835194_6836933) and (NC_010628_1_2201736_2200819 or NC_010628_1_421932_422918 or NC_010628_1_4444402_4443479 or NC_010628_1_6834041_6835120) and (NC_010628_1_4441576_4440992 or NC_010628_1_6837212_6837706)

4. cytochrome-c oxidase (2 protons translocated), EC 1.9.3.1
   4 H+ [cytosol] + 0.5 O2 [cytosol] + 2 Cytochrome c2+ [cytosol] → H2O [cytosol] + 2 Cytochrome c3+ [cytosol] + 2 H+ [extracellular space]
   Genes: (NC_010628_1_2200826_2199153 or NC_010628_1_423077_424759 or NC_010628_1_4443462_4441804 or NC_010628_1_6835194_6836933) and (NC_010628_1_2201736_2200819 or NC_010628_1_421932_422918 or NC_010628_1_4444402_4443479 or NC_010628_1_6834041_6835120) and (NC_010628_1_4441576_4440992 or NC_010628_1_6837212_6837706)

Genes: NC_010628_1_2200826_2199153, NC_010628_1_423077_424759, NC_010628_1_4443462_4441804, NC_010628_1_6835194_6836933, NC_010628_1_421932_422918, NC_010628_1_6834041_6835123, NC_010628_1_4441576_4440992, NC_010628_1_6837212_6837706, NC_010628_1_2201736_2200819, NC_010628_1_4444402_4443479, NC_010628_1_6834041_6835120